Cardiolipin Biosynthesis CL(a-13:0/i-16:0/i-14:0/a-13:0)[rac] (PW540418)

Organism: Mus musculus
Category: Metabolic
Propagated by homology from PW455895

Summary
Cardiolipin (CL) is an important component of the inner mitochondrial membrane where it constitutes about 20% of the total lipid composition. It is essential for the optimal function of numerous enzymes that are involved in mitochondrial energy metabolism (Wikipedia). Cardiolipin biosynthesis occurs mainly in the mitochondria, but there also exists an alternative synthesis route for CDP-diacylglycerol that takes place in the endoplasmic reticulum. This second route may supplement this pathway. All membrane-localized enzymes are coloured dark green in the image. First, dihydroxyacetone phosphate (or glycerone phosphate) from glycolysis is used by the cytosolic enzyme glycerol-3-phosphate dehydrogenase [NAD(+)] to synthesize sn-glycerol 3-phosphate. Second, the mitochondrial outer membrane enzyme glycerol-3-phosphate acyltransferase esterifies an acyl-group to the sn-1 position of sn-glycerol 3-phosphate to form 1-acyl-sn-glycerol 3-phosphate (lysophosphatidic acid or LPA). Third, the enzyme 1-acyl-sn-glycerol-3-phosphate acyltransferase converts LPA into phosphatidic acid (PA or 1,2-diacyl-sn-glycerol 3-phosphate) by esterifying an acyl-group to the sn-2 position of the glycerol backbone. PA is then transferred to the inner mitochondrial membrane to continue cardiolipin synthesis. Fourth, magnesium-dependent phosphatidate cytidylyltransferase catalyzes the conversion of PA into CDP-diacylglycerol. Fifth, CDP-diacylglycerol--glycerol-3-phosphate 3-phosphatidyltransferase synthesizes phosphatidylglycerophosphate (PGP). Sixth, phosphatidylglycerophosphatase and protein-tyrosine phosphatase dephosphorylates PGP to form phosphatidylglycerol (PG). Last, cardiolipin synthase catalyzes the synthesis of cardiolipin by transferring a phosphatidyl group from a second CDP-diacylglycerol to PG. It requires a divalent metal cation cofactor.

Proteins
Glycerol-3-phosphate dehydrogenase [NAD(+)], cytoplasmic (Gpd1, P13707); Glycerol-3-phosphate dehydrogenase [NAD(+)], cytoplasmic (Gpd1, Q5DTS5); 1-Acyl-sn-glycerol-3-phosphate acyltransferase epsilon (Agpat5, Q9D1E8); 1-acyl-sn-glycerol-3-phosphate acyltransferase epsilon (Agpat5, Q8CGN6); Phosphatidate cytidylyltransferase 2 (Cds2, Q99L43); Phosphatidate cytidylyltransferase 2 (Cds2, Q6NSU1); CDP-diacylglycerol--glycerol-3-phosphate 3-phosphatidyltransferase, mitochondrial (Pgs1, Q8BHF7); CDP-diacylglycerol--glycerol-3-phosphate 3-phosphatidyltransferase, mitochondrial (Pgs1, Q8R4R7); Phosphatidylglycerophosphatase and protein-tyrosine phosphatase 1 (Ptpmt1, Q66GT5); Phosphatidylglycerophosphatase and protein-tyrosine phosphatase 1 (Ptpmt1, Q9D622); Glycerol-3-phosphate acyltransferase; Cardiolipin synthase

Genes in the diagram
Gpam, Crls1

Metabolites
Anteisotridecanoyl-CoA; CDP-DG(a-13:0/i-16:0); CDP-DG(i-14:0/a-13:0); Coenzyme A; Cytidine monophosphate; Cytidine triphosphate; Dihydroxyacetone phosphate; Glycerol 3-phosphate; Hydrogen Ion; Isohexadecanoyl-CoA; LysoPA(a-13:0/0:0); NAD; NADH; PA(a-13:0/i-16:0); PG(16:0/16:0); PGP(a-13:0/i-16:0); Phosphate; Pyrophosphate; Water

Reactions among these elements
1. Dihydroxyacetone phosphate + NADH => Glycerol 3-phosphate + NAD; enzyme: Glycerol-3-phosphate dehydrogenase [NAD(+)], cytoplasmic (Gpd1)
2. Anteisotridecanoyl-CoA + Glycerol 3-phosphate => Coenzyme A + LysoPA(a-13:0/0:0); enzyme: Glycerol-3-phosphate acyltransferase
3. LysoPA(a-13:0/0:0) + Isohexadecanoyl-CoA => PA(a-13:0/i-16:0) + Coenzyme A; enzyme: 1-Acyl-sn-glycerol-3-phosphate acyltransferase epsilon
4. Cytidine triphosphate + PA(a-13:0/i-16:0) => Pyrophosphate + CDP-DG(a-13:0/i-16:0); enzyme: Phosphatidate cytidylyltransferase 2
5. CDP-DG(a-13:0/i-16:0) + Glycerol 3-phosphate => PGP(a-13:0/i-16:0) + Cytidine monophosphate; enzyme: CDP-diacylglycerol--glycerol-3-phosphate 3-phosphatidyltransferase, mitochondrial